One subsystem of AGORA2 Campylobacter coli 317 04, a genome-scale metabolic model of Campylobacter coli 317 04, version 2.01: 23 reactions and 15 genes.

- (R)-2,3-Dihydroxy-3-methylbutanoate → 3-methyl-2-oxobutanoate + H2O in the cytosol. dihydroxy-acid dehydratase (2,3-dihydroxy-3-methylbutanoate) (EC 4.2.1.9), encoded by 887300.3.836.peg. MetaNetX MNXR68691.
- 3-Carboxy-3-hydroxy-4-methylpentanoate + CoA + H+ ⇌ 3-methyl-2-oxobutanoate + Acetyl-CoA + H2O in the cytosol. 3-methyl-2-oxobutanoate synthase (EC 2.3.3.13, 4.1.3.12), encoded by 887300.3.866.peg. MetaNetX MNXR3135.
- 2-Oxoglutarate + L-valine ⇌ 3-methyl-2-oxobutanoate + L-glutamate in the cytosol. Valine Transaminase (EC 2.6.1.42, 2.6.1.6), encoded by 887300.3.1574_18.peg. KEGG R01214; MetaNetX MNXR96230.
- 2-Oxoglutarate + L-isoleucine ⇌ 3-methyl-2-oxopentanoate + L-glutamate in the cytosol. Isoleucine Transaminase (EC 2.6.1.42), encoded by 887300.3.1574_18.peg. Rhea 24804; KEGG R02199; MetaNetX MNXR96228.
- 3-methyl-2-oxopentanoate + CoA + NAD+ → 2-methylbutanoyl-CoA(4-) + CO2 + NADH in the cytosol. 2-oxoisovalerate dehydrogenase (acylating; 3-methyl-2-oxopentanoate) (EC 1.2.1.25), no gene assigned. MetaNetX MNXR79602.
- 2-Oxoglutarate + L-leucine ⇌ 4-methyl-2-oxopentanoate + L-glutamate in the cytosol. Leucine Transaminase (EC 2.6.1.42, 2.6.1.6, 2.6.1.67), encoded by 887300.3.1574_18.peg. Rhea 18324; KEGG R01090; MetaNetX MNXR96229.
- 4-methyl-2-oxopentanoate + CoA + NAD+ ⇌ CO2 + Isovaleryl-CoA + NADH in the cytosol. 2-oxoisovalerate dehydrogenase (acylating; 4-methyl-2-oxopentaoate) (EC 1.2.1.25), no gene assigned. MetaNetX MNXR3955.
- D-erythro-3-Methylmalate + NAD+ → 2-Oxobutanoate + CO2 + NADH in the cytosol. (2R,3S)-3-methylmalate:NAD+ oxidoreductase, encoded by 887300.3.867.peg.
- 2-Oxobutanoate + Hydroxy ethyl Thiamin diphosphate ⇌ (S)-2-Aceto-2-hydroxybutanoate + Thiamine diphosphate in the cytosol. (S)-2-Aceto-2-hydroxybutanoate pyruvate-lyase (carboxylating) (EC 2.2.1.6), encoded by 887300.3.550_7.peg or 887300.3.551_6.peg. MetaNetX MNXR79679.
- (S)-2-Aceto-2-hydroxybutanoate ⇌ (R)-3-Hydroxy-3-methyl-2-oxopentanoate in the cytosol. (S)-2-Aceto-2-hydroxybutanoate isomerase (EC 1.1.1.86, 5.4.99.3), encoded by (WP_002825340.1 or CCO71_RS03475) or (WP_002825340.1 or CCO71_RS03475). MetaNetX MNXR76597.
- (R)-2,3-Dihydroxy-3-methylpentanoate + NADP+ ⇌ (R)-3-Hydroxy-3-methyl-2-oxopentanoate + H+ + NADPH in the cytosol. (R)-2,3-Dihydroxy-3-methylpentanoate:NADP+ oxidoreductase (EC 1.1.1.86), encoded by (CCO71_RS03475 or WP_002825340.1) or (WP_002825340.1 or CCO71_RS03475). MetaNetX MNXR83171.
- (S)-2-Aceto-2-hydroxybutanoate + H+ + NADPH ⇌ (R)-2,3-Dihydroxy-3-methylpentanoate + NADP+ in the cytosol. ketol-acid reductoisomerase (2-Acetolactate) (EC 1.1.1.86), encoded by 887300.3.697.peg.
- (R)-2,3-Dihydroxy-3-methylpentanoate → 3-methyl-2-oxopentanoate + H2O in the cytosol. Dihydroxy-acid dehydratase (2,3-dihydroxy-3-methylpentanoate) (EC 4.2.1.9), encoded by 887300.3.836.peg. MetaNetX MNXR79704.
- H+ + Pyruvate + Thiamine diphosphate → CO2 + Hydroxy ethyl Thiamin diphosphate in the cytosol. pyruvatethiamin diphosphate acetaldehydetransferase (EC 2.2.1.6), encoded by ((WP_002782017.1 or CCO71_RS02730) and CCO71_RS02735) or WP_002825195.1. MetaNetX MNXR73600.
- (S)-2-Acetolactate + Thiamine diphosphate ⇌ Hydroxy ethyl Thiamin diphosphate + Pyruvate in the cytosol. 2-Acetolactate pyruvate-lyase (carboxylating) (EC 2.2.1.6), encoded by 887300.3.550_7.peg or 887300.3.551_6.peg. MetaNetX MNXR70454.
- H+ + 2 Pyruvate → (S)-2-Acetolactate + CO2 in the cytosol. acetolactate synthase (EC 2.2.1.6), encoded by WP_002825195.1. MetaNetX MNXR68259.
- (S)-2-Acetolactate ⇌ 2-Oxo-3-hydroxyisovalerate in the cytosol. (S)-2-Acetolactate isomerase (EC 5.4.99.3, 1.1.1.86), encoded by 887300.3.697.peg. MetaNetX MNXR74397.
- (R)-2,3-Dihydroxy-3-methylbutanoate + NADP+ ⇌ 2-Oxo-3-hydroxyisovalerate + H+ + NADPH in the cytosol. ketol-acid reductoisomerase (2,3-dihydroxy-3-methylbutanoate) (EC 1.1.1.86), encoded by 887300.3.697.peg. MetaNetX MNXR74267.
- (R)-2,3-Dihydroxy-3-methylbutanoate + NADP+ ⇌ (S)-2-Acetolactate + H+ + NADPH in the cytosol. ketol-acid reductoisomerase (2,3-dihydroxy-3-methylbutanoate) (EC 1.1.1.86), encoded by 887300.3.697.peg. MetaNetX MNXR69294.
- 3-Carboxy-2-hydroxy-4-methylpentanoate + NAD+ ⇌ 3-Carboxy-4-methyl-2-oxopentanoate + H+ + NADH in the cytosol. 3-isopropylmalate dehydrogenase (EC 1.1.1.85), encoded by 887300.3.867.peg. MetaNetX MNXR3132.
- 3-Carboxy-4-methyl-2-oxopentanoate + H+ → 4-methyl-2-oxopentanoate + CO2 in the cytosol. 2-Oxo-4-methyl-3-carboxypentanoate decarboxylation (EC 1.1.1.85), no gene assigned. MetaNetX MNXR3962.
- 3-Carboxy-2-hydroxy-4-methylpentanoate ⇌ 2-Isopropylmaleate + H2O in the cytosol. 3-isopropylmalate dehydratase (EC 4.2.1.33), encoded by 887300.3.868_15.peg or 887300.3.869_16.peg. MetaNetX MNXR3134.
- 2-Isopropylmaleate + H2O ⇌ 3-Carboxy-3-hydroxy-4-methylpentanoate in the cytosol. 2-isopropylmalate hydratase (EC 4.2.1.33), encoded by 887300.3.868_15.peg or 887300.3.869_16.peg. MetaNetX MNXR3133.

Genes: CCO71_RS03475, WP_002825340.1, 887300.3.866.peg, 887300.3.550_7.peg, 887300.3.551_6.peg, WP_002825195.1, WP_002782017.1, CCO71_RS02730, CCO71_RS02735, 887300.3.697.peg, 887300.3.836.peg, 887300.3.1574_18.peg, 887300.3.867.peg, 887300.3.868_15.peg, 887300.3.869_16.peg

Subsystem: Valine, leucine, and isoleucine metabolism